One subsystem of 283165.4 (emmamglass/PATHGENN), a genome-scale metabolic model of Bartonella quintana str. Toulouse: 13 reactions and 11 genes.
The model file names no subsystems; reactions are grouped by the subsystem or pathway that their identifiers have in BiGG, VMH, KEGG or MetaCyc, so a group may be only a fragment of its pathway.
Identifiers like thap:FNC98_15825 are KEGG genes, often of other species, which seem to stand in for this genome's matching genes.

- H2S + O-Acetyl-L-serine → Acetate + L-Cysteine in the cytosol. Cysteine Synthase (EC 2.5.1.47, 2.5.1.65), encoded by thap:FNC98_15825.
- Mercaptopyruvate + L-Glutamate ⇌ 2-Oxoglutarate + L-Cysteine in the cytosol. CGT (EC 2.6.1.1, 2.6.1.3), encoded by bqu:BQ09260.
- L-Cysteate + 2-Oxoglutarate ⇌ 3-Sulfopyruvate + L-Glutamate in the cytosol. L-Cysteate:2-oxoglutarate aminotransferase (EC 2.6.1.1), encoded by bqu:BQ09260.
- 3-Sulfinoalanine + 2-Oxoglutarate ⇌ 3-Sulfinopyruvate + L-Glutamate in the cytosol. 3-Sulfino-L-Alanine:2-Oxoglutarate Aminotransferase (EC 2.6.1.1), encoded by bqu:BQ09260.
- (2R)-3-Sulfolactate + NAD ⇌ NADH + H+ + 3-Sulfopyruvate in the cytosol. (R)-2-hydroxyacid:NAD+ oxidoreductase (EC 1.1.1.272, 1.1.1.337), encoded by bqu:BQ13450.
- 5-Methylthioadenosine + H2O ⇌ 5-Methylthio-D-ribose + Adenine in the cytosol. 5'-methylthioadenosine nucleosidase (EC 3.2.2.16, 3.2.2.9), encoded by bfm:BP422_16595.
- H2O + S-Adenosyl-homocysteine ⇌ S-Ribosylhomocysteine + Adenine in the cytosol. S-Adenosyl-L-homocysteine homocysteinylribohydrolase (EC 3.2.2.9), encoded by bfm:BP422_16595.
- L-Serine ⇌ Dehydroalanine + H2O in the cytosol. L-Serine hydro-lyase (deaminating) (EC 4.3.1.17), encoded by bqu:BQ07090.
- S-Adenosyl-L-methionine + DNA cytosine ⇌ S-Adenosyl-homocysteine + DNA 5-methylcytosine + H+ in the cytosol. DNA (cytosine-5-)-methyltransferase (EC 2.1.1.37), encoded by ank:AnaeK_3948 or gle:CJD39_08640.
- H2O + S-Adenosyl-homocysteine ⇌ Homocysteine + Adenosine in the cytosol. ADENOSYLHOMOCYSTEINASE-RXN (EC 3.3.1.1), encoded by bqu:BQ00290.
- 5-Methyltetrahydrofolate + Homocysteine ⇌ L-Methionine + Tetrahydrofolate in the cytosol. 5-Methyltetrahydrofolate:L-homocysteine S-methyltransferase (EC 2.1.1.13), encoded by daa:AKL17_2636.
- L-Methionine + H2O → 2-Oxobutyrate + MTTL + NH3 in the cytosol. L-Methionine methanethiol-lyase (deaminating) (EC 4.4.1.11), encoded by cbi:CLJ_B0032.
- H2O + ATP + L-Methionine → Phosphate + PPi + S-Adenosyl-L-methionine + H+ in the cytosol. Methionine Adenosyltransferase (EC 2.5.1.6), encoded by bqu:BQ02080.

Subsystem: Cysteine and methionine metabolism